# DNA replication - Methanothermobacter sp. KEPCO-1
KEGG pathway metk03030
Organism: Methanothermobacter sp. KEPCO-1 (Prokaryotes > Archaea > Methanobacteriota > Methanothermobacter)
Derived from the reference map by orthology, which does not show that the pathway is active here.
Only part of this genome's gene assignments is listed here.
Class: Genetic Information Processing > Replication and repair

Genes:
  polC (FVF72_03950): DNA polymerase II large subunit [K02322; EC 2.7.7.7]
  FVF72_04560: DNA-directed DNA polymerase II small subunit [K02323; EC 2.7.7.7]
  priS (FVF72_08640): DNA primase small subunit [K02683; EC 2.7.7.102]
  rnhB (FVF72_06495): ribonuclease HII [K03470; EC 3.1.26.4]
  fen (FVF72_03460): flap endonuclease-1 [K04799; EC 3.1.-.-]
  pcn (FVF72_05015): proliferating cell nuclear antigen [K04802]
  FVF72_02815: minichromosome maintenance protein MCM [K10726; EC 5.6.2.3]
